Microbial metabolism in diverse environments - Bradyrhizobium cosmicum (part 3 of 3)
KEGG pathway brs01120
Organism: Bradyrhizobium cosmicum (Prokaryotes > Bacteria > Alphaproteobacteria > Bradyrhizobium)
Projected from a reference pathway through KEGG orthologs, so not all of it need apply to this organism.

Further reactions
L-Homoserine <=> O-Phospho-L-homoserine. ATP + L-Homoserine <=> ADP + O-Phospho-L-homoserine (R01771, EC 2.7.1.39). Catalysed by homoserine kinase type II: thrB (S23_64860).
O-Phospho-L-homoserine <=> L-Threonine. O-Phospho-L-homoserine + H2O <=> L-Threonine + Orthophosphate (R01466, EC 4.2.3.1). Catalysed by threonine synthase: thrC (S23_08010), S23_33910, S23_58590.
L-Threonine <=> Glycine. L-Threonine <=> Glycine + Acetaldehyde (R00751, EC 4.1.2.48). Catalysed by threonine aldolase: S23_25400.
L-Homoserine <=> L-Aspartate 4-semialdehyde. L-Homoserine + NAD+ <=> L-Aspartate 4-semialdehyde + NADH + H+ (R01773, EC 1.1.1.3). Catalysed by homoserine dehydrogenase: hom (S23_39190).
L-Homoserine <=> L-Aspartate 4-semialdehyde. L-Homoserine + NADP+ <=> L-Aspartate 4-semialdehyde + NADPH + H+ (R01775, EC 1.1.1.3). Catalysed by homoserine dehydrogenase: hom.
L-Homoserine <=> O-Succinyl-L-homoserine. Succinyl-CoA + L-Homoserine <=> CoA + O-Succinyl-L-homoserine (R01777, EC 2.3.1.46). Catalysed by homoserine O-acetyltransferase/O-succinyltransferase: S23_09240, S23_16310, metX (S23_63940); homoserine O-succinyltransferase/O-acetyltransferase: S23_05630.
3-Hydroxy-9,10-secoandrosta-1,3,5(10)-triene-9,17-dione <=> 3,4-Dihydroxy-9,10-secoandrosta-1,3,5(10)-triene-9,17-dione. 3-Hydroxy-9,10-secoandrosta-1,3,5(10)-triene-9,17-dione + Reduced FMN + Oxygen <=> 3,4-Dihydroxy-9,10-secoandrosta-1,3,5(10)-triene-9,17-dione + FMN + H2O (R09819, EC 1.14.14.12). Catalysed by 3-hydroxy-9,10-secoandrosta-1,3,5(10)-triene-9,17-dione monooxygenase: S23_21790.
2-Dehydro-3-deoxy-L-rhamnonate <=> 2,4-Diketo-3-deoxy-L-fuconate. 2-Dehydro-3-deoxy-L-rhamnonate + NAD+ <=> 2,4-Diketo-3-deoxy-L-fuconate + NADH + H+ (R11339, EC 1.1.1.401). Catalysed by 2-dehydro-3-deoxy-L-rhamnonate dehydrogenase (NAD+): fabG (S23_43210).
D-Mannonate <=> D-Fructuronate. D-Mannonate + NAD+ <=> D-Fructuronate + NADH + H+ (R02454, EC 1.1.1.57). Catalysed by fructuronate reductase: uxuB (S23_14360).
epsilon-Caprolactone <=> 6-Hydroxyhexanoic acid. epsilon-Caprolactone + H2O <=> 6-Hydroxyhexanoic acid (R03751, EC 3.1.1.17). Catalysed by gluconolactonase: S23_16070, S23_18910, S23_45340, S23_50560, S23_51800, S23_51880.
N-Succinyl-LL-2,6-diaminoheptanedioate <=> LL-2,6-Diaminoheptanedioate. N-Succinyl-LL-2,6-diaminoheptanedioate + H2O <=> Succinate + LL-2,6-Diaminoheptanedioate (R02734, EC 3.5.1.18). Catalysed by succinyl-diaminopimelate desuccinylase: dapE (S23_66360).
LL-2,6-Diaminoheptanedioate <=> meso-2,6-Diaminoheptanedioate (R02735, EC 5.1.1.7). Catalysed by diaminopimelate epimerase: dapF (S23_03640).
meso-2,6-Diaminoheptanedioate <=> L-Lysine. meso-2,6-Diaminoheptanedioate <=> L-Lysine + CO2 (R00451, EC 4.1.1.20). Catalysed by diaminopimelate decarboxylase: lysA (S23_64100).
Vanillate <=> 3,4-Dihydroxybenzoate. Vanillate + Oxygen + NADH + H+ <=> 3,4-Dihydroxybenzoate + NAD+ + H2O + Formaldehyde (R05274, EC 1.14.13.82). Catalysed by vanillate monooxygenase: vanA (S23_56180); vanillate monooxygenase ferredoxin subunit: S23_56160.
L-Fuculose 1-phosphate <=> (S)-Lactaldehyde + Glycerone phosphate. L-Fuculose 1-phosphate <=> Glycerone phosphate + (S)-Lactaldehyde (R02262, EC 4.1.2.17). Catalysed by L-fuculose-phosphate aldolase: S23_21250.
2-Carboxy-2,5-dihydro-5-oxofuran-2-acetate <=> 3-Carboxy-cis,cis-muconate (R03307, EC 5.5.1.2). Catalysed by 3-carboxy-cis,cis-muconate cycloisomerase: pcaB (S23_08430), pcaB (S23_25870).
2-Carboxy-2,5-dihydro-5-oxofuran-2-acetate <=> 2-Oxo-2,3-dihydrofuran-5-acetate. 2-Carboxy-2,5-dihydro-5-oxofuran-2-acetate <=> 2-Oxo-2,3-dihydrofuran-5-acetate + CO2 (R03470, EC 4.1.1.44). Catalysed by 4-carboxymuconolactone decarboxylase: S23_05690, S23_19890, S23_19980, pcaC (S23_25850), S23_29210, S23_35340, pcaC (S23_64080), S23_67880.
D-Allose 6-phosphate <=> D-Allulose 6-phosphate (R09030, EC 5.3.1.6). Catalysed by ribose 5-phosphate isomerase B: S23_41990.
Geranoyl-CoA <=> 3-(4-Methylpent-3-en-1-yl)pent-2-enedioyl-CoA. ATP + Geranoyl-CoA + HCO3- <=> ADP + Orthophosphate + 3-(4-Methylpent-3-en-1-yl)pent-2-enedioyl-CoA (R03494, EC 6.4.1.5). Catalysed by geranyl-CoA carboxylase alpha subunit: mccA (S23_68190); geranyl-CoA carboxylase beta subunit: mccB (S23_68200).
3-Hydroxy-3-(4-methylpent-3-en-1-yl)glutaryl-CoA <=> 7-Methyl-3-oxo-6-octenoyl-CoA. 3-Hydroxy-3-(4-methylpent-3-en-1-yl)glutaryl-CoA <=> 7-Methyl-3-oxo-6-octenoyl-CoA + Acetate (R08090, EC 4.1.3.4). Catalysed by hydroxymethylglutaryl-CoA lyase: hmgL (S23_37690).
7-Methyl-3-oxo-6-octenoyl-CoA <=> 5-Methylhex-4-enoyl-CoA + Acetyl-CoA. 7-Methyl-3-oxo-6-octenoyl-CoA + CoA <=> 5-Methylhex-4-enoyl-CoA + Acetyl-CoA (R08091, EC 2.3.1.16). Catalysed by acetyl-CoA acyltransferase: S23_60100, S23_63670.
(2E)-5-Methylhexa-2,4-dienoyl-CoA <=> 3-Hydroxy-5-methylhex-4-enoyl-CoA. (2E)-5-Methylhexa-2,4-dienoyl-CoA + H2O <=> 3-Hydroxy-5-methylhex-4-enoyl-CoA (R08093, EC 4.2.1.17). Catalysed by enoyl-CoA hydratase: fadB; 3-hydroxyacyl-CoA dehydrogenase / enoyl-CoA hydratase / 3-hydroxybutyryl-CoA epimerase: fadB, S23_55820.
3-Hydroxy-5-methylhex-4-enoyl-CoA <=> 5-Methyl-3-oxo-4-hexenoyl-CoA. 3-Hydroxy-5-methylhex-4-enoyl-CoA + NAD+ <=> 5-Methyl-3-oxo-4-hexenoyl-CoA + NADH + H+ (R08094, EC 1.1.1.35). Catalysed by 3-hydroxyacyl-CoA dehydrogenase / enoyl-CoA hydratase / 3-hydroxybutyryl-CoA epimerase: fadB, S23_55820.
5-Methyl-3-oxo-4-hexenoyl-CoA <=> 3-Methylcrotonyl-CoA. 5-Methyl-3-oxo-4-hexenoyl-CoA + CoA <=> 3-Methylcrotonyl-CoA + Acetyl-CoA (R08095, EC 2.3.1.16). Catalysed by acetyl-CoA acyltransferase: S23_60100, S23_63670.
(S)-Mandelate <=> (R)-Mandelate (R03791, EC 5.1.2.2). Catalysed by mandelate racemase: S23_62400.
4-Hydroxyphenylglyoxylate <=> 4-Hydroxybenzaldehyde. 4-Hydroxyphenylglyoxylate <=> 4-Hydroxybenzaldehyde + CO2 (R02672, EC 4.1.1.7). Catalysed by benzoylformate decarboxylase: S23_58720, S23_62210.
(S)-4-Hydroxymandelate <=> (R)-4-Hydroxymandelate (R04161, EC 5.1.2.2). Catalysed by mandelate racemase: S23_62400.
2-Chloromaleylacetate <=> 2-Maleylacetate. 2-Chloromaleylacetate + NADH <=> 2-Maleylacetate + NAD+ + Cl- (R05355, EC 1.3.1.32). Catalysed by maleylacetate reductase: macA, S23_68120.
O-Phospho-L-serine <=> 3-Phosphonooxypyruvate. O-Phospho-L-serine + 2-Oxoglutarate <=> 3-Phosphonooxypyruvate + L-Glutamate (R04173, EC 2.6.1.52). Catalysed by phosphoserine aminotransferase: serC (S23_60120).
2,3,4,5-Tetrahydrodipicolinate <=> (2S,4S)-4-Hydroxy-2,3,4,5-tetrahydrodipicolinate. 2,3,4,5-Tetrahydrodipicolinate + NAD+ + H2O <=> (2S,4S)-4-Hydroxy-2,3,4,5-tetrahydrodipicolinate + NADH + H+ (R04198, EC 1.17.1.8). Catalysed by 4-hydroxy-tetrahydrodipicolinate reductase: dapB (S23_01510).
2,3,4,5-Tetrahydrodipicolinate <=> (2S,4S)-4-Hydroxy-2,3,4,5-tetrahydrodipicolinate. 2,3,4,5-Tetrahydrodipicolinate + NADP+ + H2O <=> (2S,4S)-4-Hydroxy-2,3,4,5-tetrahydrodipicolinate + NADPH + H+ (R04199, EC 1.17.1.8). Catalysed by 4-hydroxy-tetrahydrodipicolinate reductase: dapB.
3-Chloro-cis,cis-muconate <=> Protoanemonin. 3-Chloro-cis,cis-muconate <=> Protoanemonin + Hydrochloric acid + CO2 (R05390, EC 5.5.1.1). Catalysed by muconate cycloisomerase: S23_66510.
Protoanemonin <=> cis-Acetylacrylate. Protoanemonin + H2O <=> cis-Acetylacrylate (R05510, EC 3.1.1.45). Catalysed by carboxymethylenebutenolidase: S23_14310, S23_46100, S23_55000, S23_60670, S23_69470.
2-Pyrone-4,6-dicarboxylate <=> (1E)-4-Oxobut-1-ene-1,2,4-tricarboxylate. 2-Pyrone-4,6-dicarboxylate + H2O <=> (1E)-4-Oxobut-1-ene-1,2,4-tricarboxylate (R04277, EC 3.1.1.57). Catalysed by 2-pyrone-4,6-dicarboxylate lactonase: S23_44030, S23_65540.
2-Bromomaleylacetate <=> 2-Maleylacetate. 2-Bromomaleylacetate + NADH + H+ <=> 2-Maleylacetate + NAD+ + Bromide (R07781, EC 1.3.1.32). Catalysed by maleylacetate reductase: macA, S23_68120.
2,3,4,5-Tetrahydrodipicolinate <=> N-Succinyl-2-L-amino-6-oxoheptanedioate. Succinyl-CoA + 2,3,4,5-Tetrahydrodipicolinate + H2O <=> CoA + N-Succinyl-2-L-amino-6-oxoheptanedioate (R04365, EC 2.3.1.117). Catalysed by 2,3,4,5-tetrahydropyridine-2,6-dicarboxylate N-succinyltransferase: dapD (S23_66340).
N-Succinyl-LL-2,6-diaminoheptanedioate <=> N-Succinyl-2-L-amino-6-oxoheptanedioate. N-Succinyl-LL-2,6-diaminoheptanedioate + 2-Oxoglutarate <=> N-Succinyl-2-L-amino-6-oxoheptanedioate + L-Glutamate (R04475, EC 2.6.1.17). Catalysed by acetylornithine/N-succinyldiaminopimelate aminotransferase: argD (S23_35290), argD (S23_67210); N-succinyldiaminopimelate aminotransferase: S23_02220, S23_44440.
cis-4-Carboxymethylenebut-2-en-4-olide <=> 2-Maleylacetate. cis-4-Carboxymethylenebut-2-en-4-olide + H2O <=> 2-Maleylacetate (R03893, EC 3.1.1.45). Catalysed by carboxymethylenebutenolidase: S23_14310, S23_46100, S23_55000, S23_60670, S23_69470.
3-Sulfocatechol <=> 2-Hydroxymuconate. 3-Sulfocatechol + Oxygen + H2O <=> 2-Hydroxymuconate + Sulfite (R07795, EC 1.13.11.2). Catalysed by catechol 2,3-dioxygenase: S23_59020, S23_67890.
Ethanol <=> Acetaldehyde. Ethanol + 2 Ferricytochrome c <=> 2 Ferrocytochrome c + Acetaldehyde + 2 H+ (R05198, EC 1.1.2.8). Catalysed by alcohol dehydrogenase (cytochrome c): S23_20730, exaA (S23_20880).
Parathion <=> Paraoxon. Parathion + [Reduced NADPH---hemoprotein reductase] + Oxygen <=> Paraoxon + [Oxidized NADPH---hemoprotein reductase] + Sulfur + H2O (R05259, EC 1.14.14.1). Catalysed by cytochrome P450 / NADPH-cytochrome P450 reductase: S23_51340.
2-Chloroethanol <=> Chloroacetaldehyde. 2-Chloroethanol + 2 Ferricytochrome c <=> Chloroacetaldehyde + 2 Ferrocytochrome c + 2 H+ (R05285, EC 1.1.2.8). Catalysed by alcohol dehydrogenase (cytochrome c): S23_20730, exaA.
Chloroacetaldehyde <=> Chloroacetic acid. Chloroacetaldehyde + NAD+ + H2O <=> Chloroacetic acid + NADH + H+ (R05286, EC 1.2.1.3). Catalysed by aldehyde dehydrogenase (NAD+): S23_06870, S23_51810, S23_62250.
Chloroacetic acid <=> Glycolate. Chloroacetic acid + H2O <=> Glycolate + Hydrochloric acid (R05287, EC 3.8.1.2, 3.8.1.3). Catalysed by 2-haloacid dehalogenase: S23_39160, S23_61850; haloacetate dehalogenase: S23_19670, S23_61290.
4-Methylmuconolactone <=> 3-Methyl-cis,cis-hexadienedioate (R05300, EC 5.5.1.1). Catalysed by muconate cycloisomerase: S23_66510.
trans-3-Chloro-2-propene-1-ol <=> trans-3-Chloroallyl aldehyde. trans-3-Chloro-2-propene-1-ol + NAD+ <=> trans-3-Chloroallyl aldehyde + NADH + H+ (R05233, EC 1.1.1.1). Catalysed by S-(hydroxymethyl)glutathione dehydrogenase / alcohol dehydrogenase: S23_08870, adhC; alcohol dehydrogenase, propanol-preferring: S23_22060, S23_25980, S23_41610, S23_52140.
trans-3-Chloroallyl aldehyde <=> trans-3-Chloroacrylic acid. trans-3-Chloroallyl aldehyde + H2O <=> trans-3-Chloroacrylic acid + 2 H+ (R05237, EC 1.2.1.3). Catalysed by aldehyde dehydrogenase (NAD+): S23_06870, S23_51810, S23_62250.
cis-3-Chloro-2-propene-1-ol <=> cis-3-Chloroallyl aldehyde. cis-3-Chloro-2-propene-1-ol + NAD+ <=> cis-3-Chloroallyl aldehyde + NADH + H+ (R05234, EC 1.1.1.1). Catalysed by S-(hydroxymethyl)glutathione dehydrogenase / alcohol dehydrogenase: S23_08870, adhC; alcohol dehydrogenase, propanol-preferring: S23_22060, S23_25980, S23_41610, S23_52140.
cis-3-Chloroallyl aldehyde <=> cis-3-Chloroacrylic acid. cis-3-Chloroallyl aldehyde + H2O <=> cis-3-Chloroacrylic acid + 2 H+ (R05238, EC 1.2.1.3). Catalysed by aldehyde dehydrogenase (NAD+): S23_06870, S23_51810, S23_62250.
2,4-Dichlorophenoxyacetate <=> 2,4-Dichlorophenol. 2,4-Dichlorophenoxyacetate + 2-Oxoglutarate + Oxygen <=> 2,4-Dichlorophenol + Glyoxylate + Succinate + CO2 (R05419, EC 1.14.11.-). Catalysed by 2,4-dichlorophenoxyacetate dioxygenase: tfdA (S23_10630).
3-Vinylcatechol <=> 2-Hydroxy-6-oxoocta-2,4,7-trienoate. 3-Vinylcatechol + Oxygen <=> 2-Hydroxy-6-oxoocta-2,4,7-trienoate (R05404, EC 1.13.11.2). Catalysed by catechol 2,3-dioxygenase: S23_59020, S23_67890.
Benzoylacetyl-CoA <=> Benzoyl-CoA. Benzoylacetyl-CoA + CoA <=> Benzoyl-CoA + Acetyl-CoA (R05506, EC 2.3.1.16). Catalysed by acetyl-CoA acyltransferase: S23_60100, S23_63670.
3-(3-Hydroxyphenyl)propanoic acid <=> 3-(2,3-Dihydroxyphenyl)propanoate. 3-(3-Hydroxyphenyl)propanoic acid + Oxygen + NADH + H+ <=> 3-(2,3-Dihydroxyphenyl)propanoate + H2O + NAD+ (R06786, EC 1.14.13.127). Catalysed by 3-(3-hydroxy-phenyl)propionate hydroxylase: S23_04900, S23_29970.
Phenylpropanoate <=> cis-3-(Carboxy-ethyl)-3,5-cyclo-hexadiene-1,2-diol. Phenylpropanoate + Oxygen + NADH + H+ <=> cis-3-(Carboxy-ethyl)-3,5-cyclo-hexadiene-1,2-diol + NAD+ (R06782, EC 1.14.12.19). Catalysed by 3-phenylpropionate/trans-cinnamate dioxygenase ferredoxin reductase component: S23_51680.
4-Chlorophenoxyacetate <=> 4-Chlorophenol. 4-Chlorophenoxyacetate + 2-Oxoglutarate + Oxygen <=> 4-Chlorophenol + Glyoxylate + Succinate + CO2 (R05493, EC 1.14.11.-). Catalysed by 2,4-dichlorophenoxyacetate dioxygenase: tfdA.
4-Chlorocatechol <=> 5-Chloro-2-hydroxymuconic semialdehyde. 4-Chlorocatechol + Oxygen <=> 5-Chloro-2-hydroxymuconic semialdehyde (R05406, EC 1.13.11.2). Catalysed by catechol 2,3-dioxygenase: S23_59020, S23_67890.
cis-2-Chloro-4-carboxymethylenebut-2-en-1,4-olide <=> 2-Chloromaleylacetate. cis-2-Chloro-4-carboxymethylenebut-2-en-1,4-olide + H2O <=> 2-Chloromaleylacetate (R05511, EC 3.1.1.45). Catalysed by carboxymethylenebutenolidase: S23_14310, S23_46100, S23_55000, S23_60670, S23_69470.
trans-4-Carboxymethylenebut-2-en-4-olide <=> 2-Maleylacetate. trans-4-Carboxymethylenebut-2-en-4-olide + H2O <=> 2-Maleylacetate (R06838, EC 3.1.1.45). Catalysed by carboxymethylenebutenolidase: S23_14310, S23_46100, S23_55000, S23_60670, S23_69470.
Cyanuric acid <=> 1-Carboxybiuret. Cyanuric acid + H2O <=> 1-Carboxybiuret (R12332, EC 3.5.2.15). Catalysed by cyanuric acid amidohydrolase: atzD (S23_59060).
1-Carboxybiuret <=> Urea-1,3-dicarboxylate. 1-Carboxybiuret + H2O <=> Urea-1,3-dicarboxylate + Ammonia (R12333, EC 3.5.1.131). Catalysed by 1-carboxybiuret hydrolase: S23_67650.
Urea-1-carboxylate <=> CO2. Urea-1-carboxylate + H2O <=> 2 CO2 + 2 Ammonia (R00005, EC 3.5.1.54). Catalysed by allophanate hydrolase: S23_16890, S23_67620.
Biuret <=> Urea-1-carboxylate. Biuret + H2O <=> Urea-1-carboxylate + Ammonia (R05563, EC 3.5.1.84). Catalysed by biuret amidohydrolase: S23_21430.
D-Mannonate <=> 2-Dehydro-3-deoxy-D-gluconate. D-Mannonate <=> 2-Dehydro-3-deoxy-D-gluconate + H2O (R05606, EC 4.2.1.8). Catalysed by mannonate dehydratase: uxuA (S23_14420).
Ferulate <=> Feruloyl-CoA. Ferulate + CoA + ATP <=> Feruloyl-CoA + Products of ATP breakdown (R05744, EC 6.2.1.34). Catalysed by trans-feruloyl-CoA synthase: S23_09430, S23_63630, S23_67600.
N-Cyclohexylformamide <=> Cyclohexyl isocyanide. N-Cyclohexylformamide <=> Cyclohexyl isocyanide + H2O (R05771, EC 4.2.1.103). Catalysed by cyclohexyl-isocyanide hydratase: S23_30320, S23_40040, S23_56940.
(R)-Limonene <=> Limonene-1,2-epoxide. (R)-Limonene + NADH + Oxygen + H+ <=> Limonene-1,2-epoxide + NAD+ + H2O (R06398, EC 1.14.13.107). Catalysed by limonene 1,2-monooxygenase: S23_69110.
2,5-Dichloro-carboxymethylenebut-2-en-4-olide <=> 2,5-Dichloro-4-oxohex-2-enedioate. 2,5-Dichloro-carboxymethylenebut-2-en-4-olide + H2O <=> 2,5-Dichloro-4-oxohex-2-enedioate (R06835, EC 3.1.1.45). Catalysed by carboxymethylenebutenolidase: S23_14310, S23_46100, S23_55000, S23_60670, S23_69470.
2,5-Dichloro-4-oxohex-2-enedioate <=> 2-Chloro-3-oxoadipate. 2,5-Dichloro-4-oxohex-2-enedioate + 2 NADH + 2 H+ <=> 2-Chloro-3-oxoadipate + Hydrochloric acid + 2 NAD+ (R06848, EC 1.3.1.32). Catalysed by maleylacetate reductase: macA, S23_68120.
4'-Hydroxyacetophenone <=> 4-Hydroxyphenyl acetate. 4'-Hydroxyacetophenone + NADPH + H+ + Oxygen <=> 4-Hydroxyphenyl acetate + NADP+ + H2O (R06892, EC 1.14.13.84). Catalysed by 4-hydroxyacetophenone monooxygenase: S23_48170.
1-Hydroxymethylnaphthalene <=> 1-Naphthaldehyde. 1-Hydroxymethylnaphthalene + NAD+ <=> 1-Naphthaldehyde + NADH + H+ (R06917, EC 1.1.1.1). Catalysed by S-(hydroxymethyl)glutathione dehydrogenase / alcohol dehydrogenase: S23_08870, adhC; alcohol dehydrogenase, propanol-preferring: S23_22060, S23_25980, S23_41610, S23_52140.
(2-Naphthyl)methanol <=> 2-Naphthaldehyde. (2-Naphthyl)methanol + NAD+ <=> 2-Naphthaldehyde + NADH + H+ (R06927, EC 1.1.1.1). Catalysed by S-(hydroxymethyl)glutathione dehydrogenase / alcohol dehydrogenase: S23_08870, adhC; alcohol dehydrogenase, propanol-preferring: S23_22060, S23_25980, S23_41610, S23_52140.
Phenylacetonitrile <=> 2-Phenylacetamide. Phenylacetonitrile + H2O <=> 2-Phenylacetamide (R07854, EC 4.2.1.84). Catalysed by nitrile hydratase subunit alpha: nthA; nitrile hydratase subunit beta: nthB.
2-Phenylacetamide <=> Phenylacetic acid. 2-Phenylacetamide + H2O <=> Phenylacetic acid + Ammonia (R02540, EC 3.5.1.4). Catalysed by amidase: bam, S23_06030, S23_08880, S23_15800, S23_45600, S23_46690, S23_47170, S23_47640, S23_51010, amiC, S23_66000, S23_68380.
Phenylacetonitrile <=> Phenylacetic acid. Phenylacetonitrile + 2 H2O <=> Phenylacetic acid + Ammonia (R07855, EC 3.5.5.1). Catalysed by nitrilase: S23_10580, S23_17900, S23_30640.
alpha-Oxo-benzeneacetic acid <=> Benzaldehyde. alpha-Oxo-benzeneacetic acid <=> Benzaldehyde + CO2 (R01764, EC 4.1.1.7). Catalysed by benzoylformate decarboxylase: S23_58720, S23_62210.
Bromoxynil <=> 3,5-Dibromo-4-hydroxybenzamide. Bromoxynil + H2O <=> 3,5-Dibromo-4-hydroxybenzamide (R07780, EC 4.2.1.84). Catalysed by nitrile hydratase subunit alpha: nthA; nitrile hydratase subunit beta: nthB.
Thiobenzamide <=> Thiobenzamide S-oxide. Thiobenzamide + Oxygen + NADPH + H+ <=> Thiobenzamide S-oxide + NADP+ + H2O (R07836, EC 1.14.13.-). Catalysed by monooxygenase: S23_23020.
Thiobenzamide S-oxide <=> Thiobenzamide S,S-dioxide. Thiobenzamide S-oxide + NADPH + H+ + Oxygen <=> Thiobenzamide S,S-dioxide + NADP+ + H2O (R07837, EC 1.14.13.-). Catalysed by monooxygenase: S23_23020.
Benzonitrile <=> Benzoate. Benzonitrile + 2 H2O <=> Benzoate + Ammonia (R05591, EC 3.5.5.1). Catalysed by nitrilase: S23_10580, S23_17900, S23_30640.
Benzonitrile <=> Benzamide. Benzonitrile + H2O <=> Benzamide (R05596, EC 4.2.1.84). Catalysed by nitrile hydratase subunit alpha: nthA; nitrile hydratase subunit beta: nthB.
Benzamide <=> Benzoate. Benzamide + H2O <=> Benzoate + Ammonia (R05590, EC 3.5.1.4). Catalysed by amidase: bam, S23_06030, S23_08880, S23_15800, S23_45600, S23_46690, S23_47170, S23_47640, S23_51010, amiC, S23_66000, S23_68380.
Trinitrotoluene <=> 4-Hydroxylamino-2,6-dinitrotoluene. Trinitrotoluene + 2 NADPH + 2 H+ <=> 4-Hydroxylamino-2,6-dinitrotoluene + 2 NADP+ + H2O (R08014, EC 1.-.-.-). Catalysed by N-ethylmaleimide reductase: S23_55670, S23_62230.
Trinitrotoluene <=> 4-Hydroxylamino-2,6-dinitrotoluene. Trinitrotoluene + 2 NADH + 2 H+ <=> 4-Hydroxylamino-2,6-dinitrotoluene + 2 NAD+ + H2O (R08017, EC 1.-.-.-). Catalysed by N-ethylmaleimide reductase: S23_55670, S23_62230.
Trinitrotoluene <=> 2-Hydroxylamino-4,6-dinitrotoluene. Trinitrotoluene + 2 NADH + 2 H+ <=> 2-Hydroxylamino-4,6-dinitrotoluene + 2 NAD+ + H2O (R08042, EC 1.-.-.-). Catalysed by N-ethylmaleimide reductase: S23_55670, S23_62230.
Citronellyl-CoA <=> Geranoyl-CoA. Citronellyl-CoA + Acceptor <=> Geranoyl-CoA + Reduced acceptor (R08089, EC 1.3.99.-). Catalysed by citronellyl-CoA dehydrogenase: S23_68240.
5-Fluoromuconolactone <=> 2-Maleylacetate. 5-Fluoromuconolactone + H2O <=> 2-Maleylacetate + Hydrofluoric acid (R08120, EC 3.1.1.45). Catalysed by carboxymethylenebutenolidase: S23_14310, S23_46100, S23_55000, S23_60670, S23_69470.
3-Fluoro-cis,cis-muconate <=> 4-Fluoromuconolactone (R08116, EC 5.5.1.1). Catalysed by muconate cycloisomerase: S23_66510.
4-Fluoromuconolactone <=> 2-Maleylacetate. 4-Fluoromuconolactone + H2O <=> 2-Maleylacetate + Hydrofluoric acid (R08121, EC 3.1.1.45). Catalysed by carboxymethylenebutenolidase: S23_14310, S23_46100, S23_55000, S23_60670, S23_69470.
L-Fucose <=> L-Fucono-1,5-lactone. L-Fucose + NAD+ <=> L-Fucono-1,5-lactone + NADH + H+ (R08926, EC 1.1.1.122). Catalysed by D-threo-aldose 1-dehydrogenase: S23_66950.
L-Fucono-1,5-lactone <=> L-Fuconate. L-Fucono-1,5-lactone + H2O <=> L-Fuconate (R10689, EC 3.1.1.120). Catalysed by L-fucono-1,5-lactonase: S23_66940.
2-Dehydro-3-deoxy-L-fuconate <=> 2,4-Diketo-3-deoxy-L-fuconate. 2-Dehydro-3-deoxy-L-fuconate + NAD+ <=> 2,4-Diketo-3-deoxy-L-fuconate + NADH + H+ (R10690, EC 1.1.1.434). Catalysed by 2-dehydro-3-deoxy-L-fuconate 4-dehydrogenase: S23_43200.
2,3,5-Trichlorodienelactone <=> 2,3,5-Trichloromaleylacetate. 2,3,5-Trichlorodienelactone + H2O <=> 2,3,5-Trichloromaleylacetate (R09136, EC 3.1.1.45). Catalysed by carboxymethylenebutenolidase: S23_14310, S23_46100, S23_55000, S23_60670, S23_69470.
2,3,5-Trichloromaleylacetate <=> 2,4-Dichloro-3-oxoadipate. 2,3,5-Trichloromaleylacetate + 2 NADH + 2 H+ <=> 2,4-Dichloro-3-oxoadipate + 2 NAD+ + Hydrochloric acid (R09137, EC 1.3.1.32). Catalysed by maleylacetate reductase: macA, S23_68120.
2,3,5-Trichloromaleylacetate <=> 2,4-Dichloro-3-oxoadipate. 2,3,5-Trichloromaleylacetate + 2 NADPH + 2 H+ <=> 2,4-Dichloro-3-oxoadipate + 2 NADP+ + Hydrochloric acid (R09138, EC 1.3.1.32). Catalysed by maleylacetate reductase: macA, S23_68120.
3-Chloro-2-methyldienelactone <=> 3-Chloro-2-methylmaleylacetate. 3-Chloro-2-methyldienelactone + H2O <=> 3-Chloro-2-methylmaleylacetate (R09220, EC 3.1.1.45). Catalysed by carboxymethylenebutenolidase: S23_14310, S23_46100, S23_55000, S23_60670, S23_69470.
2-Chloro-5-methyl-cis-dienelactone <=> 2-Chloro-5-methylmaleylacetate. 2-Chloro-5-methyl-cis-dienelactone + H2O <=> 2-Chloro-5-methylmaleylacetate (R09222, EC 3.1.1.45). Catalysed by carboxymethylenebutenolidase: S23_14310, S23_46100, S23_55000, S23_60670, S23_69470.
2-Chloro-5-methylmaleylacetate <=> 5-Methylmaleylacetate. 2-Chloro-5-methylmaleylacetate + NADH + H+ <=> 5-Methylmaleylacetate + NAD+ + Hydrochloric acid (R09223, EC 1.3.1.32). Catalysed by maleylacetate reductase: macA, S23_68120.
5-Methylmaleylacetate <=> 2-Methyl-3-oxoadipate. 5-Methylmaleylacetate + NADH + H+ <=> 2-Methyl-3-oxoadipate + NAD+ (R09224, EC 1.3.1.32). Catalysed by maleylacetate reductase: macA, S23_68120.
(S)-Limonene <=> (4S)-Limonene-1,2-epoxide. (S)-Limonene + NADH + H+ + Oxygen <=> (4S)-Limonene-1,2-epoxide + NAD+ + H2O (R09385, EC 1.14.13.107). Catalysed by limonene 1,2-monooxygenase: S23_69110.
(S)-Limonene <=> (4S)-Limonene-1,2-epoxide. (S)-Limonene + NADPH + Oxygen + H+ <=> (4S)-Limonene-1,2-epoxide + NADP+ + H2O (R09389, EC 1.14.13.107). Catalysed by limonene 1,2-monooxygenase: S23_69110.
(R)-Limonene <=> Limonene-1,2-epoxide. (R)-Limonene + NADPH + Oxygen + H+ <=> Limonene-1,2-epoxide + NADP+ + H2O (R09393, EC 1.14.13.107). Catalysed by limonene 1,2-monooxygenase: S23_69110.
Methanesulfonic acid <=> Sulfite. Methanesulfonic acid + Reduced FMN + Oxygen <=> FMN + Sulfite + H2O + Formaldehyde (R10206, EC 1.14.14.34, 1.14.14.5). Catalysed by alkanesulfonate monooxygenase: ssuD (S23_12940), S23_57860.
Furfural <=> 2-Furoate. Furfural + H2O + Oxygen <=> 2-Furoate + Hydrogen peroxide (R10212). Catalysed by 5-(hydroxymethyl)furfural/furfural oxidase: S23_14520.
5-Hydroxymethyl-2-furaldehyde <=> 2,5-Furandicarboxylate. 5-Hydroxymethyl-2-furaldehyde + 3 Oxygen + 2 H2O <=> 2,5-Furandicarboxylate + 3 Hydrogen peroxide (R10858, EC 1.1.3.47). Catalysed by 5-(hydroxymethyl)furfural/furfural oxidase: S23_14520.
3,24-Dioxocholest-4-en-26-oyl-CoA <=> 3-Oxochol-4-en-24-oyl-CoA. 3,24-Dioxocholest-4-en-26-oyl-CoA + CoA <=> 3-Oxochol-4-en-24-oyl-CoA + Propanoyl-CoA (R13467, EC 2.3.1.16). Catalysed by acetyl-CoA acyltransferase: S23_60100, S23_63670.
3,22-Dioxochol-4-en-24-oyl-CoA <=> 3-Oxopregnene-20-carboxyl-CoA. 3,22-Dioxochol-4-en-24-oyl-CoA + CoA <=> 3-Oxopregnene-20-carboxyl-CoA + Acetyl-CoA (R13471, EC 2.3.1.16). Catalysed by acetyl-CoA acyltransferase: S23_60100, S23_63670.
3-[(3aS,4S,5R,7aS)-5-Hydroxy-7a-methyl-1-oxooctahydro-1H-inden-4-yl]-3-oxopropanoyl-CoA <=> (3aS,4S,5R,7aS)-5-Hydroxy-7a-methyl-1-oxooctahydro-1H-indene-4-carboxyl-CoA + Acetyl-CoA. 3-[(3aS,4S,5R,7aS)-5-Hydroxy-7a-methyl-1-oxooctahydro-1H-inden-4-yl]-3-oxopropanoyl-CoA + CoA <=> (3aS,4S,5R,7aS)-5-Hydroxy-7a-methyl-1-oxooctahydro-1H-indene-4-carboxyl-CoA + Acetyl-CoA (R13479, EC 2.3.1.16). Catalysed by acetyl-CoA acyltransferase: S23_60100, S23_63670.
9-Carboxy-6-methyl-3,7-dioxononanoyl-CoA <=> 7-Carboxy-4-methyl-5-oxoheptanoyl-CoA. 9-Carboxy-6-methyl-3,7-dioxononanoyl-CoA + CoA <=> 7-Carboxy-4-methyl-5-oxoheptanoyl-CoA + Acetyl-CoA (R13483, EC 2.3.1.16). Catalysed by acetyl-CoA acyltransferase: S23_60100, S23_63670.
Triuret <=> 1-Carboxybiuret. Triuret + H2O <=> 1-Carboxybiuret + Ammonia (R13636, EC 3.5.2.-). Catalysed by triuret hydrolase: S23_52700.

Other genes on the map
AMACR (S23_04980): alpha-methylacyl-CoA racemase [K01796; EC 5.1.99.4]
S23_23570: hypothetical protein [K02431; EC 5.1.3.29]
fdx (S23_23680): ferredoxin [K04755]
S23_46150: putative 2Fe-2S ferredoxin [K04755]
S23_06730: hypothetical protein [K26933; EC 4.2.99.25]
S23_58960: enoyl-CoA hydratase [K28232; EC 4.2.1.-]

Modules complete in this genome
Pentose phosphate pathway (Pentose phosphate cycle) (M00004)
Pentose phosphate pathway, oxidative phase, glucose-6P => ribulose-5P (M00006)
Pentose phosphate pathway, non-oxidative phase, fructose-6P => ribose-5P (M00007)
Assimilatory sulfate reduction, sulfate => H2S (M00176)
Assimilatory nitrate reduction, nitrate => ammonia (M00531)
Sulfur oxidation, SOX system, thiosulfate => sulfate (M00595)
CAM (Crassulacean acid metabolism), dark (M00168)
Reductive pentose phosphate cycle (Calvin cycle) (M00165)
CAM (Crassulacean acid metabolism), light (M00169)
Nitrogen fixation, nitrogen => ammonia (M00175)

Related pathways
Glycolysis / Gluconeogenesis; Citrate cycle (TCA cycle); Pentose phosphate pathway; Fructose and mannose metabolism; Ascorbate and aldarate metabolism; Purine metabolism; Glycine, serine and threonine metabolism; Lysine biosynthesis; Lysine degradation; Tyrosine metabolism; Phenylalanine metabolism; Chlorocyclohexane and chlorobenzene degradation; Benzoate degradation; Fluorobenzoate degradation; Furfural degradation; Phosphonate and phosphinate metabolism; Inositol phosphate metabolism; Pyruvate metabolism; Dioxin degradation; Xylene degradation; Toluene degradation; Chloroalkane and chloroalkene degradation; Naphthalene degradation; Aminobenzoate degradation; Glyoxylate and dicarboxylate metabolism; Nitrotoluene degradation; Styrene degradation; Methane metabolism; Carbon fixation in photosynthetic organisms; Vitamin B6 metabolism; Nicotinate and nicotinamide metabolism; Atrazine degradation; Limonene degradation; Pinene, camphor and geraniol degradation; Nitrogen metabolism; Sulfur metabolism; Caprolactam degradation
